selenate reduction in an organism or community that the file does not name
Subsystem of bin_007 (David-Lee86/min-com-choc), a genome-scale metabolic model of an organism or community that the file does not name. It holds 5 reactions and 2 genes.

1. ATP:sulfate adenylyltransferase
   selenate + ATP + H+ -> adenosine 5'-phosphoselenate + diphosphate  (cytosol)
   Genes: (bin_007_contig5_126648_127298_+) or (bin_007_contig5_125645_126610_+)

2. RXN-12721
   adenosine 5'-phosphoselenate + 2 glutathione -> selenite + AMP + glutathione disulfide + 2 H+  (cytosol)

3. Painter reaction
   selenite + 4 glutathione + 2 H+ -> selenodiglutathione + glutathione disulfide + 3 H2O  (cytosol)

4. RXN-12865
   selenodiglutathione + NADPH + H+ -> glutathioselenol + glutathione + NADP+  (cytosol)

5. RXN-12867
   glutathioselenol + NADPH + H+ -> hydrogen selenide + glutathione + NADP+  (cytosol)

Genes: bin_007_contig5_126648_127298_+, bin_007_contig5_125645_126610_+